553190.4 (emmamglass/Bacterial_Pathogens_GENRE_Database): Streptomycin biosynthesis
Organism: Gardnerella vaginalis 409-05
3 reactions and 3 genes.
The model file names no subsystems; reactions are grouped by the subsystem or pathway that their identifiers have in BiGG, VMH, KEGG or MetaCyc, so a group may be only a fragment of its pathway.
Gene identifiers with a prefix, such as gva:HMPREF0424_1177, appear to be sequence matches in KEGG and can belong to other species.

reaction | equation | compartment | EC | gene rule | PMID
rxn33182_c: Dtdp-Glucose 4,6-Dehydratase | dTDPglucose => dTDP-4-oxo-6-deoxy-D-glucose + H2O | cytosol | 4.2.1.46 | gva:HMPREF0424_1177 | -
rxn38174_c: 1D-myo-inositol-3-phosphate lyase (isomerizing) | 6-O-phosphonato-alpha-D-glucopyranose => Inositol 3-phosphate | cytosol | 5.5.1.4 | gva:HMPREF0424_1276 | -
rxn28001_c: Myo-Inositol-1(Or 4)-Monophosphatase | H2O + Inositol 3-phosphate => Phosphate + L-Inositol | cytosol | 3.1.3.25 | gva:HMPREF0424_0896 | -

Genes: gva:HMPREF0424_1177, gva:HMPREF0424_1276, gva:HMPREF0424_0896